AGORA2 Escherichia coli O111 H11 str CVM9553: Unassigned
Organism: Escherichia coli O111 H11 str CVM9553
5 reactions and 3 genes.

1. Propanoate:CoA ligase (AMP-forming) irreversible (r0318i)
   ATP + H+ + Propionate -> Propinol adenylate + Diphosphate  (cytosol)
   Genes: BC10_RS09375

2. Propinol Adenylate:Coa Ligase (AMP-Forming) Ec:6.2.1.17 Ec:6.2.1.1 (r0220)
   Propinol adenylate + CoA <-> AMP + H+ + Propanoyl-CoA  (cytosol)
   Genes: BC10_RS09375
   MetaNetX MNXR5630

3. ATP:(R)-Glycerate 3-Phosphotransferase Ec:2.7.1.31 (r0339)
   ATP + D-glycerate -> 3-Phospho-D-glycerate + ADP + H+  (cytosol)
   Genes: BC10_RS05475
   MetaNetX MNXR2756

4. Isocitrate:NADP+ Oxidoreductase (Decarboxylating) Ec:1.1.1.42 (r0422)
   Isocitrate + NADP+ <-> oxalatosuccinate(3-) + H+ + NADPH  (cytosol)
   Genes: BC10_RS02370
   KEGG R01899; MetaNetX MNXR105340

5. Oxalosuccinate:NADP+ Oxidoreductase (Decarboxylating) Ec:1.1.1.42 (r0082)
   oxalatosuccinate(3-) + H+ -> 2-Oxoglutarate + CO2  (cytosol)
   Genes: BC10_RS02370
   KEGG R00268; MetaNetX MNXR105305

Genes: BC10_RS02370, BC10_RS09375, BC10_RS05475